A KEGG organism pathway
Organism: Cardiocondyla obscurior (Eukaryotes > Animals > Insects > Hymenoptera)
The steps and any description are KEGG's general ones. This genome's genes are matched to them by orthology.
Only part of this genome's gene assignments is listed here.

Reaction sequence 1
Step 1: IMP => N6-(1,2-Dicarboxyethyl)-AMP. GTP + IMP + L-Aspartate <=> GDP + Orthophosphate + N6-(1,2-Dicarboxyethyl)-AMP (R01135, EC 6.3.4.4). Catalysed by adenylosuccinate synthase: Adss (139102090).
Step 2: N6-(1,2-Dicarboxyethyl)-AMP => AMP. N6-(1,2-Dicarboxyethyl)-AMP <=> Fumarate + AMP (R01083, EC 4.3.2.2). Catalysed by adenylosuccinate lyase: Adsl (139111529).
Step 3: AMP <=> ADP. ATP + AMP <=> 2 ADP (R00127, EC 2.7.4.3). Catalysed by adenylate kinase: Ak2 (139105695), Ak1 (139113229); adenylate kinase: Ak6 (139104962). Alternatively: Nucleoside triphosphate + AMP <=> NDP + ADP (R00333, EC 2.7.4.10). Catalysed by nucleoside-triphosphate--adenylate kinase: Ak3 (139110161).
Step 4: ADP <=> ATP. ATP + NDP <=> ADP + Nucleoside triphosphate (R00331, EC 2.7.4.6). Catalysed by nucleoside-diphosphate kinase: 139108412.

Reaction sequence 2
Step 1: IMP => Xanthosine 5'-phosphate. IMP + NAD+ + H2O <=> Xanthosine 5'-phosphate + NADH + H+ (R01130, EC 1.1.1.205). Catalysed by IMP dehydrogenase: Ras (139108600).
Step 2: Xanthosine 5'-phosphate => GMP. ATP + Xanthosine 5'-phosphate + Ammonia <=> AMP + Diphosphate + GMP (R01230, EC 6.3.5.2). Catalysed by GMP synthase (glutamine-hydrolysing): Bur (139113447). Alternatively: ATP + Xanthosine 5'-phosphate + L-Glutamine + H2O <=> AMP + Diphosphate + GMP + L-Glutamate (R01231, EC 6.3.5.2). Catalysed by GMP synthase (glutamine-hydrolysing): Bur.
Step 3: GMP <=> GDP. ATP + GMP <=> ADP + GDP (R00332, EC 2.7.4.8). Catalysed by guanylate kinase: 139108634.
Step 4: GDP <=> GTP. ATP + GDP <=> ADP + GTP (R00330, EC 2.7.4.6). Catalysed by nucleoside-diphosphate kinase: 139108412.

Reaction sequence 3
Step 1: UMP <=> UDP. ATP + UMP <=> ADP + UDP (R00158, EC 2.7.4.14). Catalysed by UMP-CMP kinase: Dak1 (139111592).
Step 2: UDP <=> UTP. ATP + UDP <=> ADP + UTP (R00156, EC 2.7.4.6). Catalysed by nucleoside-diphosphate kinase: 139108412.
Step 3: UTP => CTP. ATP + UTP + Ammonia <=> ADP + Orthophosphate + CTP (R00571, EC 6.3.4.2). Catalysed by CTP synthase: Ctps (139108699). Alternatively: ATP + UTP + L-Glutamine + H2O <=> ADP + Orthophosphate + CTP + L-Glutamate (R00573, EC 6.3.4.2). Catalysed by CTP synthase: Ctps.
Step 4: CTP <=> CDP. ATP + CDP <=> ADP + CTP (R00570, EC 2.7.4.6). Catalysed by nucleoside-diphosphate kinase: 139108412.

Reaction sequence 4
Step 1: ADP => dADP. dADP + Thioredoxin disulfide + H2O <=> Thioredoxin + ADP (R02017, EC 1.17.4.1). Catalysed by ribonucleoside-diphosphate reductase subunit M2: Rnrs (139102903).
Step 2: dADP <=> dATP. ATP + dADP <=> ADP + dATP (R01137, EC 2.7.4.6). Catalysed by nucleoside-diphosphate kinase: 139108412.
Step 3: New starting compound: GDP => dGDP. dGDP + Thioredoxin disulfide + H2O <=> GDP + Thioredoxin (R02019, EC 1.17.4.1). Catalysed by ribonucleoside-diphosphate reductase subunit M2: Rnrs.
Step 4: dGDP <=> dGTP. ATP + dGDP <=> ADP + dGTP (R01857, EC 2.7.4.6). Catalysed by nucleoside-diphosphate kinase: 139108412.
Step 5: New starting compound: CDP => dCDP. dCDP + Thioredoxin disulfide + H2O <=> Thioredoxin + CDP (R02024, EC 1.17.4.1). Catalysed by ribonucleoside-diphosphate reductase subunit M2: Rnrs.
Step 6: dCDP <=> dCTP. ATP + dCDP <=> ADP + dCTP (R02326, EC 2.7.4.6). Catalysed by nucleoside-diphosphate kinase: 139108412.
Step 7: New starting compound: UDP <=> dUDP. dUDP + Thioredoxin disulfide + H2O <=> Thioredoxin + UDP (R02018, EC 1.17.4.1). Catalysed by ribonucleoside-diphosphate reductase subunit M2: Rnrs.
Step 8: dUDP <=> dUTP. ATP + dUDP <=> ADP + dUTP (R02331, EC 2.7.4.6). Catalysed by nucleoside-diphosphate kinase: 139108412.

Reaction sequence 5 (genes listed for only part of it)
Step 1: UDP <=> dUDP. Reaction R02018 (Rnrs), as in step 7 of reaction sequence 4.
Step 2: dUDP <=> dUTP. Reaction R02331 (139108412), as in step 8 of reaction sequence 4.
Step 3: dUTP => dUMP. Reaction R02100.
Step 4: dUMP => dTMP. dUMP + 5,10-Methylenetetrahydrofolate <=> Dihydrofolate + dTMP (R02101, EC 2.1.1.45). Catalysed by thymidylate synthase: Ts (139110152).
Step 5: dTMP => dTDP. ATP + dTMP <=> ADP + dTDP (R02094, EC 2.7.4.9). Catalysed by dTMP kinase: 139108719.
Step 6: dTDP <=> dTTP. ATP + dTDP <=> ADP + dTTP (R02093, EC 2.7.4.6). Catalysed by nucleoside-diphosphate kinase: 139108412.

Reaction sequence 6 (genes listed for only part of it)
Step 1: AMP => IMP. AMP + H2O <=> IMP + Ammonia (R00181, EC 3.5.4.6). Catalysed by AMP deaminase: Ampdeam (139102994).
Step 2: IMP => Inosine. IMP + H2O <=> Inosine + Orthophosphate (R01126, EC 3.1.3.5). Catalysed by 5'-nucleotidase: Nt5b (139111056); 5'-nucleotidase: 139103647.
Step 3: From the substrate of step 1: AMP => Adenosine. AMP + H2O <=> Adenosine + Orthophosphate (R00183, EC 3.1.3.5). Catalysed by 5'-nucleotidase: Nt5b; 5'-nucleotidase: 139103647.
Step 4: Adenosine => Inosine. Adenosine + H2O <=> Inosine + Ammonia (R01560, EC 3.5.4.4). Catalysed by adenosine deaminase CECR1: 139110648.
Step 5: Inosine <=> Hypoxanthine. Inosine + Orthophosphate <=> Hypoxanthine + alpha-D-Ribose 1-phosphate (R01863, EC 2.4.2.1). Catalysed by purine-nucleoside phosphorylase: 139108710.
Step 6: Hypoxanthine => Xanthine. Reaction R01768 or R01769.
Step 7: Xanthine => Urate. Reaction R02103 or R02107.

Reaction sequence 7 (genes listed for only part of it)
Step 1: GMP => Guanosine. GMP + H2O <=> Guanosine + Orthophosphate (R01227, EC 3.1.3.5). Catalysed by 5'-nucleotidase: Nt5b; 5'-nucleotidase: 139103647.
Step 2: Guanosine <=> Guanine. Guanosine + Orthophosphate <=> Guanine + alpha-D-Ribose 1-phosphate (R02147, EC 2.4.2.1). Catalysed by purine-nucleoside phosphorylase: 139108710.
Step 3: Guanine => Xanthine. Guanine + H2O <=> Xanthine + Ammonia (R01676, EC 3.5.4.3). Catalysed by guanine deaminase: Dhpd (139110268).
Step 4: Xanthine => Urate. Reaction R02103 or R02107.

Further reactions
* Adenine <=> AMP. AMP + Diphosphate <=> Adenine + 5-Phospho-alpha-D-ribose 1-diphosphate (R00190, EC 2.4.2.7). Catalysed by adenine phosphoribosyltransferase: Aprt (139106750).
* GDP => GMP. GDP + H2O <=> GMP + Orthophosphate (R00328, EC 3.6.1.6). Catalysed by ectonucleoside triphosphate diphosphohydrolase 5/6: 139104777; soluble calcium-activated nucleotidase 1: 139110651.
* GMP => IMP. IMP + Ammonia + NADP+ <=> GMP + NADPH + H+ (R01134, EC 1.7.1.7). Catalysed by GMP reductase: 139109463.
* Deoxyguanosine => dGMP. ATP + Deoxyguanosine <=> ADP + dGMP (R01967, EC 2.7.1.145). Catalysed by deoxynucleoside kinase: Dnk (139110032), 139111355.
* dGMP => Deoxyguanosine. dGMP + H2O <=> Deoxyguanosine + Orthophosphate (R01968, EC 3.1.3.5, 3.1.3.89). Catalysed by 5'-nucleotidase: Nt5b; 5'-deoxynucleotidase: 139105785; 5'-nucleotidase: 139103647.
* Deoxyguanosine <=> Guanine. Deoxyguanosine + Orthophosphate <=> Guanine + 2-Deoxy-D-ribose 1-phosphate (R01969, EC 2.4.2.1). Catalysed by purine-nucleoside phosphorylase: 139108710.
* dGMP <=> dGDP. ATP + dGMP <=> ADP + dGDP (R02090, EC 2.7.4.8). Catalysed by guanylate kinase: 139108634.
* UMP => Uridine. UMP + H2O <=> Uridine + Orthophosphate (R00963, EC 3.1.3.5). Catalysed by 5'-nucleotidase: Nt5b; 5'-nucleotidase: 139103647.
* Uridine => UMP. ATP + Uridine <=> ADP + UMP (R00964, EC 2.7.1.48). Catalysed by uridine kinase: 139102959, Uck (139105395).
* Uridine => UMP. GTP + Uridine <=> GDP + UMP (R00968, EC 2.7.1.48). Catalysed by uridine kinase: 139102959, Uck.
* Uridine <=> Uracil. Uridine + Orthophosphate <=> Uracil + alpha-D-Ribose 1-phosphate (R01876, EC 2.4.2.3). Catalysed by uridine phosphorylase: 139107447.
* CMP => Cytidine. CMP + H2O <=> Cytidine + Orthophosphate (R00511, EC 3.1.3.5). Catalysed by 5'-nucleotidase: Nt5b; 5'-nucleotidase: 139103647.
* Cytidine => CMP. ATP + Cytidine <=> ADP + CMP (R00513, EC 2.7.1.48). Catalysed by uridine kinase: 139102959, Uck.
* CMP <=> CDP. ATP + CMP <=> ADP + CDP (R00512, EC 2.7.4.14). Catalysed by UMP-CMP kinase: Dak1.
* Cytidine => CMP. GTP + Cytidine <=> GDP + CMP (R00517, EC 2.7.1.48). Catalysed by uridine kinase: 139102959, Uck.
* Cytidine => Uridine. Cytidine + H2O <=> Uridine + Ammonia (R01878, EC 3.5.4.5). Catalysed by cytidine deaminase: 139103890.
* dCMP => dUMP. dCMP + H2O <=> dUMP + Ammonia (R01663, EC 3.5.4.12). Catalysed by dCMP deaminase: 139102297.
* dUMP => dUDP. ATP + dUMP <=> ADP + dUDP (R02098, EC 2.7.4.9). Catalysed by dTMP kinase: 139108719.
* dUMP => Deoxyuridine. dUMP + H2O <=> Deoxyuridine + Orthophosphate (R02102, EC 3.1.3.5, 3.1.3.89). Catalysed by 5'-nucleotidase: Nt5b; 5'-deoxynucleotidase: 139105785; 5'-nucleotidase: 139103647.
* Deoxyuridine => dUMP. ATP + Deoxyuridine <=> ADP + dUMP (R02099, EC 2.7.1.145). Catalysed by deoxynucleoside kinase: Dnk, 139111355.
* dCMP => Deoxycytidine. dCMP + H2O <=> Deoxycytidine + Orthophosphate (R01664, EC 3.1.3.5, 3.1.3.89). Catalysed by 5'-nucleotidase: Nt5b; 5'-deoxynucleotidase: 139105785; 5'-nucleotidase: 139103647.
* Deoxycytidine => dCMP. ATP + Deoxycytidine <=> ADP + dCMP (R01666, EC 2.7.1.145). Catalysed by deoxynucleoside kinase: Dnk, 139111355.
* dCMP <=> dCDP. ATP + dCMP <=> ADP + dCDP (R01665, EC 2.7.4.14). Catalysed by UMP-CMP kinase: Dak1.
* Deoxycytidine => Deoxyuridine. Deoxycytidine + H2O <=> Deoxyuridine + Ammonia (R02485, EC 3.5.4.5). Catalysed by cytidine deaminase: 139103890.
* dTMP => Thymidine. dTMP + H2O <=> Thymidine + Orthophosphate (R01569, EC 3.1.3.5, 3.1.3.89). Catalysed by 5'-nucleotidase: Nt5b; 5'-deoxynucleotidase: 139105785; 5'-nucleotidase: 139103647.
* Thymidine => dTMP. ATP + Thymidine <=> ADP + dTMP (R01567, EC 2.7.1.145). Catalysed by deoxynucleoside kinase: Dnk, 139111355.
* Adenosine <=> AMP. ATP + Adenosine <=> ADP + AMP (R00185, EC 2.7.1.20). Catalysed by adenosine kinase: Adk2 (139109700), 139111580.
* Adenosine <=> Adenine. Adenosine + Orthophosphate <=> Adenine + alpha-D-Ribose 1-phosphate (R01561, EC 2.4.2.1). Catalysed by purine-nucleoside phosphorylase: 139108710.
* Xanthosine 5'-phosphate => Xanthosine. Xanthosine 5'-phosphate + H2O <=> Xanthosine + Orthophosphate (R02719, EC 3.1.3.5). Catalysed by 5'-nucleotidase: Nt5b; 5'-nucleotidase: 139103647.
* Xanthosine <=> Xanthine. Xanthosine + Orthophosphate <=> Xanthine + alpha-D-Ribose 1-phosphate (R02297, EC 2.4.2.1). Catalysed by purine-nucleoside phosphorylase: 139108710.
* ATP => ADP. ATP + H2O <=> ADP + Orthophosphate (R00086, EC 3.6.1.15). Catalysed by nucleoside-triphosphatase: 139113877.
* XTP => Xanthosine 5'-phosphate. XTP + H2O <=> Xanthosine 5'-phosphate + Diphosphate (R02720, EC 3.6.1.66). Catalysed by XTP/dITP diphosphohydrolase: 139105786.
* dIDP <=> dITP. ATP + dIDP <=> ADP + dITP (R03530, EC 2.7.4.6). Catalysed by nucleoside-diphosphate kinase: 139108412.
* dITP => 2'-Deoxyinosine 5'-phosphate. dITP + H2O <=> 2'-Deoxyinosine 5'-phosphate + Diphosphate (R03531, EC 3.6.1.66). Catalysed by XTP/dITP diphosphohydrolase: 139105786.
* 2'-Deoxyinosine 5'-phosphate => Deoxyinosine. 2'-Deoxyinosine 5'-phosphate + H2O <=> Deoxyinosine + Orthophosphate (R12958, EC 3.1.3.5, 3.1.3.89). Catalysed by 5'-nucleotidase: Nt5b; 5'-deoxynucleotidase: 139105785; 5'-nucleotidase: 139103647.
* Deoxyinosine <=> Hypoxanthine. Deoxyinosine + Orthophosphate <=> Hypoxanthine + 2-Deoxy-D-ribose 1-phosphate (R02748, EC 2.4.2.1). Catalysed by purine-nucleoside phosphorylase: 139108710.
* IDP <=> ITP. ATP + IDP <=> ADP + ITP (R00722, EC 2.7.4.6). Catalysed by nucleoside-diphosphate kinase: 139108412.
* IDP => IMP. IDP + H2O <=> IMP + Orthophosphate (R00961, EC 3.6.1.6). Catalysed by ectonucleoside triphosphate diphosphohydrolase 5/6: 139104777; soluble calcium-activated nucleotidase 1: 139110651.
* dAMP <=> dADP. ATP + dAMP <=> ADP + dADP (R01547, EC 2.7.4.3). Catalysed by adenylate kinase: Ak2, Ak1; adenylate kinase: Ak6.
* dAMP => Deoxyadenosine. dAMP + H2O <=> Deoxyadenosine + Orthophosphate (R02088, EC 3.1.3.5, 3.1.3.89). Catalysed by 5'-nucleotidase: Nt5b; 5'-deoxynucleotidase: 139105785; 5'-nucleotidase: 139103647.
* Deoxyadenosine => dAMP. ATP + Deoxyadenosine <=> ADP + dAMP (R02089, EC 2.7.1.145). Catalysed by deoxynucleoside kinase: Dnk, 139111355.
* Deoxyadenosine => Deoxyinosine. Deoxyadenosine + H2O <=> Deoxyinosine + Ammonia (R02556, EC 3.5.4.4). Catalysed by adenosine deaminase CECR1: 139110648.
* Deoxyadenosine <=> Adenine. Deoxyadenosine + Orthophosphate <=> Adenine + 2-Deoxy-D-ribose 1-phosphate (R02557, EC 2.4.2.1). Catalysed by purine-nucleoside phosphorylase: 139108710.

Name of this pathway: Nucleotide metabolism - Cardiocondyla obscurior
KEGG pathway cobs01232
Class: Pathway map

Modules complete in this genome
* Adenine ribonucleotide biosynthesis, IMP => ADP,ATP (M00049)
* Guanine ribonucleotide biosynthesis, IMP => GDP,GTP (M00050)
* Pyrimidine ribonucleotide biosynthesis, UMP => UDP/UTP,CDP/CTP (M00052)
